One subsystem of bsubtilis (hollowjellyfish0405/GEM-Analysis-gapseq-AlphaGEM-Zebrafish), a genome-scale metabolic model of an organism or community that the file does not name: 3 reactions and 7 genes.

1. malonyl-CoA carboxy-lyase (acetyl-CoA-forming), EC 4.1.1.9
   H+ + Malonyl-CoA → CO2 + Acetyl-CoA  (cytosol)
   Genes: (sp_O07610_O07610 or sp_O31826_O31826 or sp_P94547_P94547 or sp_P96575_P96575) and sp_O34340_O34340

2. Methylmalonyl-CoA carboxy-lyase, EC 4.1.1.9
   Methylmalonyl-CoA → CO2 + Propionyl-CoA  (cytosol)
   Genes: (sp_O07610_O07610 or sp_O31826_O31826 or sp_P94547_P94547 or sp_P96575_P96575) and sp_O34340_O34340

3. methylmalonyl-CoA carboxy-lyase, EC 7.2.4.3, 4.1.1.41
   H+ + L-methylmalonyl-CoA → CO2 + Propionyl-CoA  (cytosol)
   Genes: (sp_O07610_O07610 or sp_O31826_O31826 or sp_P94547_P94547 or sp_P96575_P96575) and (sp_O31825_O31825 or sp_O34340_O34340 or sp_P54541_P54541)

Genes: sp_O07610_O07610, sp_O31826_O31826, sp_P94547_P94547, sp_P96575_P96575, sp_O34340_O34340, sp_O31825_O31825, sp_P54541_P54541

Subsystem: curacin A biosynthesis